AGORA2 Enterococcus faecium UAA721: Pentose phosphate pathway
Organism: Enterococcus faecium UAA721
24 reactions and 23 genes.

1. Deoxyribokinase, EC 2.7.1.15
   ATP + 2-deoxy-D-ribose -> 2-deoxy-D-ribose 5-phosphate(2-) + ADP + H+  (cytosol)
   Genes: SKC_RS05455
   Rhea 30874; KEGG R02750; MetaNetX MNXR97781

2. 2-Deoxy-D-ribose-5-phosphate acetaldehyde-lyase, EC 4.1.2.4
   2-deoxy-D-ribose 5-phosphate(2-) <-> Acetaldehyde + Glyceraldehyde 3-phosphate  (cytosol)
   Genes: SKC_RS03670
   MetaNetX MNXR50871

3. Transaldolase, EC 2.2.1.2
   Glyceraldehyde 3-phosphate + Sedoheptulose 7-phosphate <-> D-Erythrose 4-phosphate + D-Fructose 6-phosphate  (cytosol)
   Genes: 1157459.3.767_41.peg
   KEGG R01827; MetaNetX MNXR104715

4. Sedoheptulose 1,7-bisphosphate D-glyceraldehyde-3-phosphate-lyase, EC 4.1.2.13
   Sedoheptulose 1,7-bisphosphate <-> Dihydroxyacetone phosphate + D-Erythrose 4-phosphate  (cytosol)
   Genes: SKC_RS11425 or SKC_RS05065 or SKC_RS04620
   MetaNetX MNXR2186

5. Transketolase, EC 2.2.1.1
   D-Erythrose 4-phosphate + D-xylulose 5-phosphate(2-) <-> D-Fructose 6-phosphate + Glyceraldehyde 3-phosphate  (cytosol)
   Genes: 1157459.3.952_42.peg
   KEGG R01830; MetaNetX MNXR104869

6. Transketolase, EC 2.2.1.1
   alpha-D-Ribose 5-phosphate + D-xylulose 5-phosphate(2-) <-> Glyceraldehyde 3-phosphate + Sedoheptulose 7-phosphate  (cytosol)
   Genes: 1157459.3.952_42.peg
   MetaNetX MNXR104868

7. ATPSedoheptulose 7-phosphate 1-phosphotransferase, EC 2.7.1.11
   ATP + Sedoheptulose 7-phosphate -> ADP + H+ + Sedoheptulose 1,7-bisphosphate  (cytosol)
   Genes: SKC_RS10440
   MetaNetX MNXR4174

8. 2-Deoxy-D-Ribose 1-Phosphate 1, 5-Phosphomutase Ec:5.4.2.7
   2-Deoxy-D-ribose 1-phosphate <-> 2-deoxy-D-ribose 5-phosphate(2-)  (cytosol)
   Genes: SKC_RS03700
   MetaNetX MNXR4396

9. beta-D-Glucose-6-phosphateNADP+ 1-oxoreductase, EC 1.1.1.49
   beta-D-glucose 6-phosphate + NADP+ <-> 6-phospho-D-glucono-1,5-lactone + H+ + NADPH  (cytosol)
   Genes: 1157459.3.2355_46.peg
   MetaNetX MNXR2456

10. 6-Phosphogluconolactonase, EC 3.1.1.31
   6-phospho-D-glucono-1,5-lactone + H2O -> 6-Phospho-D-gluconate + H+  (cytosol)
   Genes: 1157459.3.2082_32.peg
   Rhea 12559; KEGG R02035; MetaNetX MNXR102539

11. Phosphogluconate Dehydrogenase, EC 1.1.1.351, 1.1.1.44
   6-Phospho-D-gluconate + NADP+ -> CO2 + NADPH + D-ribulose 5-phosphate(2-)  (cytosol)
   Genes: 1157459.3.2236_18.peg or 1157459.3.779_18.peg
   Rhea 10119; KEGG R01528; MetaNetX MNXR100389

12. Ribulose 5-Phosphate 3-Epimerase, EC 5.1.3.1
   D-ribulose 5-phosphate(2-) <-> D-xylulose 5-phosphate(2-)  (cytosol)
   Genes: SKC_RS11720
   KEGG R01529; MetaNetX MNXR104083

13. D-Xylulose 5-phosphate D-glyceraldehyde-3-phosphate-lyase, EC 4.1.2.22
   phosphate + D-xylulose 5-phosphate(2-) -> Acetyl phosphate + Glyceraldehyde 3-phosphate + H2O  (cytosol)
   Genes: SKC_RS13315
   MetaNetX MNXR79509

14. Ribose-5-Phosphate Isomerase, EC 5.3.1.6
   alpha-D-Ribose 5-phosphate <-> D-ribulose 5-phosphate(2-)  (cytosol)
   Genes: 1157459.3.61_39.peg
   MetaNetX MNXR104084

15. glucose 6-phosphate dehydrogenase
   D-Glucose 6-phosphate + NADP+ -> 6-phospho-D-glucono-1,5-lactone + H+ + NADPH  (cytosol)
   Genes: 1157459.3.2355_46.peg

16. gluconokinase, EC 2.7.1.12
   ATP + D-gluconate -> 6-Phospho-D-gluconate + ADP + H+  (cytosol)
   Genes: SKC_RS12135
   Rhea 19436; KEGG R01737; MetaNetX MNXR100390

17. beta-D-Glucose:NAD+ 1-oxoreductase, EC 1.1.1.47
   beta D-glucose + NAD+ <-> Gluconolactone + H+ + NADH  (cytosol)
   Genes: 1157459.3.609_16.peg or 1157459.3.797_16.peg
   MetaNetX MNXR14840

18. beta-D-Glucose:NADP+ 1-oxoreductase, EC 1.1.1.47
   beta D-glucose + NADP+ <-> Gluconolactone + H+ + NADPH  (cytosol)
   Genes: 1157459.3.609_16.peg or 1157459.3.797_16.peg
   MetaNetX MNXR6068

19. Phosphopentomutase, EC 5.4.2.-, 5.4.2.2, 5.4.2.7
   alpha-D-Ribose 1-phosphate <-> alpha-D-Ribose 5-phosphate  (cytosol)
   Genes: SKC_RS03700
   MetaNetX MNXR103115

20. Phosphoribosylpyrophosphate Synthetase, EC 2.7.6.1
   ATP + alpha-D-Ribose 5-phosphate <-> AMP + H+ + 5-Phospho-alpha-D-ribose 1-diphosphate  (cytosol)
   Genes: SKC_RS11800 or SKC_RS08685
   MetaNetX MNXR103215

21. Ribokinase, EC 2.7.1.15
   ATP + D-ribose -> ADP + H+ + alpha-D-Ribose 5-phosphate  (cytosol)
   Genes: SKC_RS05455
   MetaNetX MNXR103431

22. D-Ribulokinase, EC 2.7.1.47
   ATP + D-ribulose -> ADP + H+ + D-ribulose 5-phosphate(2-)  (cytosol)
   Genes: SKC_RS09690

23. L-ribulokinase (L-ribulose), EC 2.7.1.16
   ATP + L-Ribulose -> ADP + H+ + L-Ribulose 5-phosphate  (cytosol)
   Genes: SKC_RS09690
   MetaNetX MNXR5448

24. Xylulokinase, EC 2.7.1.17
   ATP + D-xylulose -> ADP + H+ + D-xylulose 5-phosphate(2-)  (cytosol)
   Genes: SKC_RS12050
   KEGG R01639; MetaNetX MNXR105255